One subsystem of Psychrobacter_cryohalolentis_S28_bc23__testmultiplegenomes.RAST.fbamodel (TheMEMOLab/SalmonMicrobialGenomeAtlas_SMGA), a genome-scale metabolic model of Psychrobacter cryohalolentis: 20 reactions and 16 genes.
The model file names no subsystems; reactions are grouped by the subsystem or pathway that their identifiers have in BiGG, VMH, KEGG or MetaCyc, so a group may be only a fragment of its pathway.

- 4 H+ + UroporphyrinogenI -> 4 CO2 + CoproporphyrinogenI in the cytosol_0. Uroporphyrinogen I carboxy-lyase (EC 4.1.1.37), encoded by Psychrobacter_cryohalolentis_S28_bc23__testmultiplegenomes.RAST.CDS.1817.
- ATP + H+ + Cob(I)yrinate diamide -> Triphosphate + Adenosyl cobyrinate diamide in the cytosol_0. ATP:cob(I)yrinic acid-a,c-diamide Cobeta-adenosyltransferase (EC 2.5.1.17), encoded by Psychrobacter_cryohalolentis_S28_bc23__testmultiplegenomes.RAST.CDS.1117 or Psychrobacter_cryohalolentis_S28_bc23__testmultiplegenomes.RAST.CDS.871.
- 2 5-Aminolevulinate -> 2 H2O + H+ + Porphobilinogen in the cytosol_0. 5 aminolevulinate hydro lyase adding 5 aminolevulinate and cyclizing porphobilinogen forming (EC 4.2.1.24), encoded by Psychrobacter_cryohalolentis_S28_bc23__testmultiplegenomes.RAST.CDS.1899.
- H2O + 4 Porphobilinogen -> 4 NH3 + Hydroxymethylbilane in the cytosol_0. porphobilinogen 4 2 carboxyethyl 3 carboxymethylpyrrol 2 ylmethyltransferase hydrolysing (EC 2.5.1.61, 4.3.1.8), encoded by Psychrobacter_cryohalolentis_S28_bc23__testmultiplegenomes.RAST.CDS.101.
- Hydroxymethylbilane <-> H2O + UroporphyrinogenIII in the cytosol_0. Hydroxymethylbilane hydro-lyase(cyclizing) (EC 4.2.1.75), encoded by Psychrobacter_cryohalolentis_S28_bc23__testmultiplegenomes.RAST.CDS.102.
- 4 H+ + UroporphyrinogenIII -> 4 CO2 + CoproporphyrinogenIII in the cytosol_0. Uroporphyrinogen-III carboxy-lyase (EC 4.1.1.37), encoded by Psychrobacter_cryohalolentis_S28_bc23__testmultiplegenomes.RAST.CDS.1817.
- 2 S-Adenosyl-L-methionine + CoproporphyrinogenIII -> 2 CO2 + 2 L-Methionine + ProtoporphyrinogenIX + 2 5'-Deoxyadenosine in the cytosol_0. coproporphyrinogen III S adenosyl L methionine oxidoreductasedecarboxylating (EC 1.3.98.3, 1.3.99.22), encoded by Psychrobacter_cryohalolentis_S28_bc23__testmultiplegenomes.RAST.CDS.2618.
- O2 + 2 H+ + CoproporphyrinogenIII -> 2 H2O + 2 CO2 + ProtoporphyrinogenIX in the cytosol_0. Coproporphyrinogen:oxygen oxidoreductase(decarboxylating) (EC 1.3.3.3), encoded by Psychrobacter_cryohalolentis_S28_bc23__testmultiplegenomes.RAST.CDS.265.
- NAD + Precorrin 2 <-> NADH + 2 H+ + Sirohydrochlorin in the cytosol_0. S-Adenosyl-L-methionine:uroporphyrin-III C-methyltransferase (EC 1.3.1.76), encoded by Psychrobacter_cryohalolentis_S28_bc23__testmultiplegenomes.RAST.CDS.1515.
- 2 H+ + Siroheme <-> Sirohydrochlorin + Fe2+ in the cytosol_0. S-Adenosyl-L-methionine:uroporphyrin-III C-methyltransferase (EC 4.99.1.4), encoded by Psychrobacter_cryohalolentis_S28_bc23__testmultiplegenomes.RAST.CDS.1515.
- Protoporphyrin + Fe2+ <-> Heme + 2 H+ in the cytosol_0. protoheme ferro lyase protoporphyrin forming (EC 4.99.1.1), encoded by Psychrobacter_cryohalolentis_S28_bc23__testmultiplegenomes.RAST.CDS.454.
- O2 + 4 H+ + 4 Fe2+ -> 2 H2O + 4 fe3 in the cytosol_0. Fe(II):oxygen oxidoreductase (EC 1.16.3.1), encoded by Psychrobacter_cryohalolentis_S28_bc23__testmultiplegenomes.RAST.CDS.1500 or Psychrobacter_cryohalolentis_S28_bc23__testmultiplegenomes.RAST.CDS.1501.
- 5-Aminolevulinate <-> L-Glutamate1-semialdehyde in the cytosol_0. (S)-4-Amino-5-oxopentanoate 4,5-aminomutase (EC 5.4.3.8), encoded by Psychrobacter_cryohalolentis_S28_bc23__testmultiplegenomes.RAST.CDS.178.
- ATP + H+ + Cobinamide -> Triphosphate + Adenosyl cobinamide in the cytosol_0. ATP:cobinamide Cobeta-adenosyltransferase (EC 2.5.1.17), encoded by Psychrobacter_cryohalolentis_S28_bc23__testmultiplegenomes.RAST.CDS.1117 or Psychrobacter_cryohalolentis_S28_bc23__testmultiplegenomes.RAST.CDS.871.
- ATP + Adenosyl cobinamide -> H+ + ADP + Adenosyl cobinamide phosphate in the cytosol_0. Adenosyl cobinamide kinase (EC 2.7.1.156), encoded by unknown gene.
- GTP + Adenosyl cobinamide phosphate -> PPi + H+ + Adenosylcobinamide-GDP in the cytosol_0. Adenosyl cobinamide phosphate guanyltransferase (EC 2.7.7.62), encoded by unknown gene.
- alpha-Ribazole + Adenosylcobinamide-GDP <-> H+ + GMP + Calomide in the cytosol_0. Adenosylcobalamin 5'-phosphate synthase (EC 2.7.8.26), encoded by Psychrobacter_cryohalolentis_S28_bc23__testmultiplegenomes.RAST.CDS.1142.
- ATP + Cbl -> Calomide + Triphosphate in the cytosol_0. ATP:cob(I)alamin Co-beta-adenosyltransferase (EC 2.5.1.17), encoded by Psychrobacter_cryohalolentis_S28_bc23__testmultiplegenomes.RAST.CDS.1117 or Psychrobacter_cryohalolentis_S28_bc23__testmultiplegenomes.RAST.CDS.871.
- Nicotinate ribonucleotide + Dimethylbenzimidazole <-> H+ + Niacin + alpha-Ribazole 5'-phosphate in the cytosol_0. Nicotinate nucleotide dimethylbenzimidazole phospho D ribosyltransferase (EC 2.4.2.21), encoded by Psychrobacter_cryohalolentis_S28_bc23__testmultiplegenomes.RAST.CDS.1141.
- H2O + alpha-Ribazole 5'-phosphate -> Phosphate + alpha-Ribazole in the cytosol_0. alpha-ribazole 5-phosphate phosphatase (EC 3.1.3.73), encoded by Psychrobacter_cryohalolentis_S28_bc23__testmultiplegenomes.RAST.CDS.1143.

Genes: Psychrobacter_cryohalolentis_S28_bc23__testmultiplegenomes.RAST.CDS.454, Psychrobacter_cryohalolentis_S28_bc23__testmultiplegenomes.RAST.CDS.1817, Psychrobacter_cryohalolentis_S28_bc23__testmultiplegenomes.RAST.CDS.101, Psychrobacter_cryohalolentis_S28_bc23__testmultiplegenomes.RAST.CDS.102, Psychrobacter_cryohalolentis_S28_bc23__testmultiplegenomes.RAST.CDS.1117, Psychrobacter_cryohalolentis_S28_bc23__testmultiplegenomes.RAST.CDS.871, Psychrobacter_cryohalolentis_S28_bc23__testmultiplegenomes.RAST.CDS.1899, Psychrobacter_cryohalolentis_S28_bc23__testmultiplegenomes.RAST.CDS.1515, Psychrobacter_cryohalolentis_S28_bc23__testmultiplegenomes.RAST.CDS.178, Psychrobacter_cryohalolentis_S28_bc23__testmultiplegenomes.RAST.CDS.2618, Psychrobacter_cryohalolentis_S28_bc23__testmultiplegenomes.RAST.CDS.1143, Psychrobacter_cryohalolentis_S28_bc23__testmultiplegenomes.RAST.CDS.265, Psychrobacter_cryohalolentis_S28_bc23__testmultiplegenomes.RAST.CDS.1142, Psychrobacter_cryohalolentis_S28_bc23__testmultiplegenomes.RAST.CDS.1500, Psychrobacter_cryohalolentis_S28_bc23__testmultiplegenomes.RAST.CDS.1501, Psychrobacter_cryohalolentis_S28_bc23__testmultiplegenomes.RAST.CDS.1141

Subsystem: Porphyrin and chlorophyll metabolism